D-Alanine metabolism in Enterococcus faecalis (strain ATCC 47077 / OG1RF)
Subsystem of Path2Models BMID000000142649, a genome-scale metabolic model of Enterococcus faecalis (strain ATCC 47077 / OG1RF). It holds 3 reactions and 4 genes.
The model assigns no subsystems; reactions are grouped by the KEGG pathway of their KEGG reaction, so a group may be only a fragment of its pathway. Arrows are two-way because the pipeline did not curate directions.

reaction | equation | compartment | EC | gene rule | PMID
MNXR614_i: D-alanine:D-alanine ligase (ADP-forming) | H(+) + D-alanyl-D-alanine + ADP + phosphate <-> 2 D-alanine zwitterion + ATP | intracellular | 6.3.2.4 | OG1RF_10574 | -
MNXR626_i: alanine racemase | D-alanine zwitterion <-> L-alanine zwitterion | intracellular | 5.1.1.1 | OG1RF_10579 | -
MNXR6700_i: D-Alanine:poly(ribitol phosphate) ligase (AMP-forming) | H(+) + diphosphate(3-) + AMP + O-D-alanyl-poly(ribitol phosphate) <-> D-alanine zwitterion + poly(ribitol phosphate) + ATP | intracellular | 6.1.1.13 | OG1RF_12110 or OG1RF_12112 | -